One subsystem of AGORA2 Salmonella enterica subsp enterica serovar Agona str 35 H 08, a genome-scale metabolic model of Salmonella enterica subsp enterica serovar Agona str 35 H 08, version 2.01: 4 reactions and 4 genes.

- H2O + NAD+ + Ammonium ⇌ 2 H+ + Hydroxylamine + NADH in the cytosol. NADH:hydroxylamine oxidoreductase, encoded by SA35_RS14415 or WP_000458785.1.
- NADH + 2 Nitric oxide + 2 O2 → H+ + NAD+ + 2 Nitrate in the cytosol. nitric oxide dioxygenase (EC 1.14.12.17), encoded by 1265669.3.2050_88.peg.
- NADPH + 2 Nitric oxide + 2 O2 → H+ + NADP+ + 2 Nitrate in the cytosol. nitric oxide dioxygenase (EC 1.14.12.17), encoded by 1265669.3.2050_88.peg.
- H2O + 2 H+ + (-)-Ureidoglycolate → CO2 + glyoxylate + 2 Ammonium in the cytosol. Ureidoglycolate hydrolase (EC 3.5.3.19), encoded by SA35_RS12535.

Subsystem: Nitrogen metabolism